Cardiolipin Biosynthesis CL(i-12:0/16:0/a-21:0/25:0) (SMP0686134)

Organism: Rattus norvegicus
Category: Metabolite Pathway / Metabolic
Propagated by homology from SMP0235282

Summary:
Cardiolipin (CL) is an important component of the inner mitochondrial membrane where it constitutes about 20% of the total lipid composition. It is essential for the optimal function of numerous enzymes that are involved in mitochondrial energy metabolism (Wikipedia). Cardiolipin biosynthesis occurs mainly in the mitochondria, but there also exists an alternative synthesis route for CDP-diacylglycerol that takes place in the endoplasmic reticulum. This second route may supplement this pathway. All membrane-localized enzymes are coloured dark green in the image. First, dihydroxyacetone phosphate (or glycerone phosphate) from glycolysis is used by the cytosolic enzyme glycerol-3-phosphate dehydrogenase [NAD(+)] to synthesize sn-glycerol 3-phosphate. Second, the mitochondrial outer membrane enzyme glycerol-3-phosphate acyltransferase esterifies an acyl-group to the sn-1 position of sn-glycerol 3-phosphate to form 1-acyl-sn-glycerol 3-phosphate (lysophosphatidic acid or LPA). Third, the enzyme 1-acyl-sn-glycerol-3-phosphate acyltransferase converts LPA into phosphatidic acid (PA or 1,2-diacyl-sn-glycerol 3-phosphate) by esterifying an acyl-group to the sn-2 position of the glycerol backbone. PA is then transferred to the inner mitochondrial membrane to continue cardiolipin synthesis. Fourth, magnesium-dependent phosphatidate cytidylyltransferase catalyzes the conversion of PA into CDP-diacylglycerol. Fifth, CDP-diacylglycerol--glycerol-3-phosphate 3-phosphatidyltransferase synthesizes phosphatidylglycerophosphate (PGP). Sixth, phosphatidylglycerophosphatase and protein-tyrosine phosphatase dephosphorylates PGP to form phosphatidylglycerol (PG). Last, cardiolipin synthase catalyzes the synthesis of cardiolipin by transferring a phosphatidyl group from a second CDP-diacylglycerol to PG. It requires a divalent metal cation cofactor.

References:
PMID 15057822, PMID 22673903, PMID 15489334, PMID 15632090